Pathway: Metabolic pathways - Streptomyces microflavus (part 3 of 9)
KEGG pathway sfi01100
Organism: Streptomyces microflavus (Prokaryotes > Bacteria > Actinomycetota > Streptomyces)
The steps and any description are KEGG's general ones. This genome's genes are matched to them by orthology.

[Pyrimidine ribonucleotide biosynthesis, UMP => UDP/UTP,CDP/CTP (module M00052, complete in this genome)]
Step 1: UMP <=> UDP. ATP + UMP <=> ADP + UDP (R00158, EC 2.7.4.22). Catalysed by uridylate kinase: SFUL_5577.
Step 2: UDP <=> UTP. ATP + UDP <=> ADP + UTP (R00156, EC 2.7.4.6). Catalysed by nucleoside-diphosphate kinase: SFUL_2181.
Step 3: UTP <=> CTP. ATP + UTP + Ammonia <=> ADP + Orthophosphate + CTP (R00571, EC 6.3.4.2). Catalysed by CTP synthase: SFUL_1329. Alternatively: ATP + UTP + L-Glutamine + H2O <=> ADP + Orthophosphate + CTP + L-Glutamate (R00573, EC 6.3.4.2). Catalysed by CTP synthase: SFUL_1329.
Step 4: CTP <=> CDP. ATP + CDP <=> ADP + CTP (R00570, EC 2.7.4.6). Catalysed by nucleoside-diphosphate kinase: SFUL_2181.

[Ectoine biosynthesis, aspartate => ectoine (module M00033, complete in this genome)]
Step 1: L-Aspartate <=> 4-Phospho-L-aspartate. Reaction R00480 (SFUL_3222), as in step 1 of module M00016.
Step 2: 4-Phospho-L-aspartate <=> L-Aspartate 4-semialdehyde. Reaction R02291 (SFUL_2221, SFUL_3221), as in step 2 of module M00016.
Step 3: L-Aspartate 4-semialdehyde <=> L-2,4-Diaminobutanoate. L-Glutamate + L-Aspartate 4-semialdehyde <=> 2-Oxoglutarate + L-2,4-Diaminobutanoate (R06977, EC 2.6.1.76). Catalysed by diaminobutyrate-2-oxoglutarate transaminase: SFUL_1435, SFUL_5715.
Step 4: L-2,4-Diaminobutanoate <=> N(gamma)-Acetyldiaminobutyrate. L-2,4-Diaminobutanoate + Acetyl-CoA <=> N(gamma)-Acetyldiaminobutyrate + CoA (R06978, EC 2.3.1.178). Catalysed by L-2,4-diaminobutyric acid acetyltransferase: SFUL_1434, SFUL_189.
Step 5: N(gamma)-Acetyldiaminobutyrate <=> Ectoine. N(gamma)-Acetyldiaminobutyrate <=> H2O + Ectoine (R06979, EC 4.2.1.108). Catalysed by L-ectoine synthase: SFUL_1436, SFUL_190.

[NAD biosynthesis, aspartate => quinolinate => NAD (module M00115, complete in this genome)]
Step 1: L-Aspartate <=> Iminoaspartate. L-Aspartate + Oxygen <=> Iminoaspartate + Hydrogen peroxide (R00481, EC 1.4.3.16). Catalysed by L-aspartate oxidase: SFUL_3044.
Step 2: Iminoaspartate <=> Quinolinate. Quinolinate + 2 H2O + Orthophosphate <=> Iminoaspartate + Glycerone phosphate (R04292, EC 2.5.1.72). Catalysed by quinolinate synthase: SFUL_1731.
Step 3: Quinolinate <=> Nicotinate D-ribonucleotide. Nicotinate D-ribonucleotide + Diphosphate + CO2 <=> Quinolinate + 5-Phospho-alpha-D-ribose 1-diphosphate (R03348, EC 2.4.2.19). Catalysed by nicotinate-nucleotide pyrophosphorylase (carboxylating): SFUL_3043.
Step 4: Nicotinate D-ribonucleotide <=> Deamino-NAD+. ATP + Nicotinate D-ribonucleotide <=> Diphosphate + Deamino-NAD+ (R03005, EC 2.7.7.1, 2.7.7.18). Catalysed by nicotinate-nucleotide adenylyltransferase: SFUL_2141; HTH-type transcriptional regulator, transcriptional repressor of NAD biosynthesis genes: SFUL_1319.
Step 5: Deamino-NAD+ <=> NAD+. ATP + Deamino-NAD+ + L-Glutamine + H2O <=> AMP + Diphosphate + NAD+ + L-Glutamate (R00257, EC 6.3.5.1). Catalysed by NAD+ synthase (glutamine-hydrolysing): SFUL_1828.

[Coenzyme A biosynthesis, pantothenate => CoA (module M00120, complete in this genome)]
Step 1: Pantothenate <=> D-4'-Phosphopantothenate. ATP + Pantothenate <=> ADP + D-4'-Phosphopantothenate (R03018, EC 2.7.1.33). Catalysed by type I pantothenate kinase: SFUL_4527; type III pantothenate kinase: SFUL_3042.
Step 2: D-4'-Phosphopantothenate <=> (R)-4'-Phosphopantothenoyl-L-cysteine. CTP + D-4'-Phosphopantothenate + L-Cysteine <=> CMP + Diphosphate + (R)-4'-Phosphopantothenoyl-L-cysteine (R04231, EC 6.3.2.5). Catalysed by phosphopantothenoylcysteine decarboxylase / phosphopantothenate---cysteine ligase: SFUL_986.
Step 3: (R)-4'-Phosphopantothenoyl-L-cysteine <=> Pantetheine 4'-phosphate. (R)-4'-Phosphopantothenoyl-L-cysteine <=> Pantetheine 4'-phosphate + CO2 (R03269, EC 4.1.1.36). Catalysed by phosphopantothenoylcysteine decarboxylase / phosphopantothenate---cysteine ligase: SFUL_986.
Step 4: Pantetheine 4'-phosphate <=> Dephospho-CoA. ATP + Pantetheine 4'-phosphate <=> Diphosphate + Dephospho-CoA (R03035, EC 2.7.7.3). Catalysed by pantetheine-phosphate adenylyltransferase: SFUL_5463.
Step 5: Dephospho-CoA <=> CoA. ATP + Dephospho-CoA <=> ADP + CoA (R00130, EC 2.7.1.24). Catalysed by dephospho-CoA kinase: SFUL_1538.

[Biotin biosynthesis, pimeloyl-ACP/CoA => biotin (module M00123, complete in this genome)]
Step 1: Pimeloyl-[acyl-carrier protein] <=> 8-Amino-7-oxononanoate. Pimeloyl-[acyl-carrier protein] + L-Alanine <=> 8-Amino-7-oxononanoate + Acyl-carrier protein + CO2 (R10124, EC 2.3.1.47). Catalysed by 8-amino-7-oxononanoate synthase: SFUL_801.
Step 2: New starting compound: Pimeloyl-CoA <=> 8-Amino-7-oxononanoate. Pimeloyl-CoA + L-Alanine <=> 8-Amino-7-oxononanoate + CoA + CO2 (R03210, EC 2.3.1.47). Catalysed by 8-amino-7-oxononanoate synthase: SFUL_801.
Step 3: 8-Amino-7-oxononanoate <=> 7,8-Diaminononanoate. S-Adenosyl-L-methionine + 8-Amino-7-oxononanoate <=> S-Adenosyl-4-methylthio-2-oxobutanoate + 7,8-Diaminononanoate (R03231, EC 2.6.1.62). Catalysed by adenosylmethionine---8-amino-7-oxononanoate aminotransferase: SFUL_803.
Step 4: 7,8-Diaminononanoate <=> Dethiobiotin. ATP + 7,8-Diaminononanoate + CO2 <=> ADP + Orthophosphate + Dethiobiotin (R03182, EC 6.3.3.3). Catalysed by dethiobiotin synthetase: SFUL_804.
Step 5: Dethiobiotin <=> Biotin. Dethiobiotin + Sulfur donor + 2 S-Adenosyl-L-methionine + 2 e- + 2 H+ <=> Biotin + 2 L-Methionine + 2 5'-Deoxyadenosine (R01078, EC 2.8.1.6). Catalysed by biotin synthase: SFUL_802.

[Assimilatory sulfate reduction, sulfate => H2S (module M00176, complete in this genome)]
Step 1: Sulfate <=> Adenylyl sulfate. ATP + Sulfate <=> Diphosphate + Adenylyl sulfate (R00529, EC 2.7.7.4). Catalysed by sulfate adenylyltransferase subunit 1: SFUL_6070; sulfate adenylyltransferase subunit 2: SFUL_6071.
Step 2: Adenylyl sulfate <=> 3'-Phosphoadenylyl sulfate. ATP + Adenylyl sulfate <=> ADP + 3'-Phosphoadenylyl sulfate (R00509, EC 2.7.1.25). Catalysed by adenylylsulfate kinase: SFUL_6072.
Step 3: 3'-Phosphoadenylyl sulfate <=> Sulfite. Thioredoxin + 3'-Phosphoadenylyl sulfate <=> Thioredoxin disulfide + Sulfite + Adenosine 3',5'-bisphosphate (R02021, EC 1.8.4.8). Catalysed by phosphoadenosine phosphosulfate reductase: SFUL_6073.
Step 4: Sulfite <=> Hydrogen sulfide. Hydrogen sulfide + 3 NADP+ + 3 H2O <=> Sulfite + 3 NADPH + 3 H+ (R00858, EC 1.8.1.2). Catalysed by sulfite reductase (NADPH) flavoprotein alpha-component: SFUL_6783. Alternatively: Hydrogen sulfide + 6 Oxidized ferredoxin + 3 H2O <=> Sulfite + 6 Reduced ferredoxin + 6 H+ (R00859, EC 1.8.7.1). Catalysed by sulfite reductase (ferredoxin): SFUL_6075.

[GABA (gamma-Aminobutyrate) shunt (module M00027, complete in this genome)]
Step 1: L-Glutamate <=> 4-Aminobutanoate. L-Glutamate <=> 4-Aminobutanoate + CO2 (R00261, EC 4.1.1.15). Catalysed by glutamate decarboxylase: SFUL_3078.
Step 2: 4-Aminobutanoate <=> Succinate semialdehyde. 4-Aminobutanoate + 2-Oxoglutarate <=> Succinate semialdehyde + L-Glutamate (R01648, EC 2.6.1.19). Catalysed by 4-aminobutyrate aminotransferase: SFUL_6246; 4-aminobutyrate aminotransferase / (S)-3-amino-2-methylpropionate transaminase / 5-aminovalerate transaminase: SFUL_5607.
Step 3: Succinate semialdehyde <=> Succinate. Succinate semialdehyde + NAD+ + H2O <=> Succinate + NADH + H+ (R00713, EC 1.2.1.16). Catalysed by succinate-semialdehyde dehydrogenase / glutarate-semialdehyde dehydrogenase: SFUL_363, SFUL_4585. Alternatively: Succinate semialdehyde + NADP+ + H2O <=> Succinate + NADPH + H+ (R00714, EC 1.2.1.16, 1.2.1.79). Catalysed by succinate-semialdehyde dehydrogenase / glutarate-semialdehyde dehydrogenase: SFUL_363, SFUL_4585.

[Adenine ribonucleotide biosynthesis, IMP => ADP,ATP (module M00049, complete in this genome)]
Step 1: IMP <=> N6-(1,2-Dicarboxyethyl)-AMP. GTP + IMP + L-Aspartate <=> GDP + Orthophosphate + N6-(1,2-Dicarboxyethyl)-AMP (R01135, EC 6.3.4.4). Catalysed by adenylosuccinate synthase: SFUL_3258.
Step 2: N6-(1,2-Dicarboxyethyl)-AMP <=> AMP. N6-(1,2-Dicarboxyethyl)-AMP <=> Fumarate + AMP (R01083, EC 4.3.2.2). Catalysed by adenylosuccinate lyase: SFUL_812.
Step 3: AMP <=> ADP. ATP + AMP <=> 2 ADP (R00127, EC 2.7.4.3). Catalysed by adenylate kinase: SFUL_4509.
Step 4: ADP <=> ATP. ATP + NDP <=> ADP + Nucleoside triphosphate (R00331, EC 2.7.4.6). Catalysed by nucleoside-diphosphate kinase: SFUL_2181.

[UDP-Glc biosynthesis, Glc => UDP-Glc (module M00549, complete in this genome)]
Step 1: alpha-D-Glucose <=> alpha-D-Glucose 6-phosphate. Reaction R01786 (SFUL_1700, SFUL_4087, SFUL_605, SFUL_6210), as in step 1 of module M00001. Alternatively: Reaction R02189 (SFUL_4851), as in step 1 of module M00001.
Step 2: alpha-D-Glucose 6-phosphate <=> D-Glucose 1-phosphate. D-Glucose 1-phosphate <=> alpha-D-Glucose 6-phosphate (R00959, EC 5.4.2.2). Catalysed by phosphoglucomutase: SFUL_398.
Step 3: D-Glucose 1-phosphate <=> UDP-glucose. UTP + D-Glucose 1-phosphate <=> Diphosphate + UDP-glucose (R00289, EC 2.7.7.9). Catalysed by UTP--glucose-1-phosphate uridylyltransferase: SFUL_2835.

[Betaine biosynthesis, choline => betaine (module M00555, complete in this genome)]
Step 1: Choline <=> Betaine aldehyde. Choline + Oxygen <=> Betaine aldehyde + Hydrogen peroxide (R01022, EC 1.1.3.17). Catalysed by choline oxidase: SFUL_5923.
Step 2: Betaine aldehyde <=> Betaine. Betaine aldehyde + NAD+ + H2O <=> Betaine + NADH + 2 H+ (R02565, EC 1.2.1.8). Catalysed by betaine-aldehyde dehydrogenase: SFUL_5589, SFUL_5597, SFUL_5925, SFUL_6412. Alternatively: Betaine aldehyde + NADP+ + H2O <=> Betaine + NADPH + 2 H+ (R02566, EC 1.2.1.8). Catalysed by betaine-aldehyde dehydrogenase: SFUL_5589, SFUL_5597, SFUL_5925, SFUL_6412. Alternatively: Betaine aldehyde + Oxygen + H2O <=> Betaine + Hydrogen peroxide (R08211, EC 1.1.3.17). Catalysed by choline oxidase: SFUL_5923.

[Glycine cleavage system (module M00621, complete in this genome)]
Step 1: Glycine + Lipoylprotein <=> [Protein]-S8-aminomethyldihydrolipoyllysine + CO2 (R03425, EC 1.4.4.2). Catalysed by glycine cleavage system P protein (glycine dehydrogenase): SFUL_897.
Step 2: [Protein]-S8-aminomethyldihydrolipoyllysine + Tetrahydrofolate <=> Dihydrolipoylprotein + 5,10-Methylenetetrahydrofolate + Ammonia (R04125, EC 2.1.2.10). Catalysed by glycine cleavage system T protein (aminomethyltransferase): SFUL_5328.
Step 3: Dihydrolipoylprotein <=> Lipoylprotein. Dihydrolipoylprotein + NAD+ <=> Lipoylprotein + NADH + H+ (R03815, EC 1.8.1.4). Catalysed by dihydrolipoyl dehydrogenase: SFUL_1749.
Step 4: From the substrate of step 2: Glycine + Tetrahydrofolate <=> Ammonia + 5,10-Methylenetetrahydrofolate. Glycine + Tetrahydrofolate + NAD+ <=> 5,10-Methylenetetrahydrofolate + Ammonia + CO2 + NADH + H+ (R01221, EC 1.4.1.27). Catalysed by glycine cleavage system P protein (glycine dehydrogenase): SFUL_897; dihydrolipoyl dehydrogenase: SFUL_1749; glycine cleavage system T protein (aminomethyltransferase): SFUL_5328; glycine cleavage system H protein: SFUL_5327.

[Galactose degradation, Leloir pathway, galactose => alpha-D-glucose-1P (module M00632, complete in this genome)]
Step 1: D-Galactose <=> alpha-D-Galactose (R10619, EC 5.1.3.3). Catalysed by aldose 1-epimerase: SFUL_1976, SFUL_3274, SFUL_535.
Step 2: alpha-D-Galactose <=> alpha-D-Galactose 1-phosphate. ATP + alpha-D-Galactose <=> ADP + alpha-D-Galactose 1-phosphate (R01092, EC 2.7.1.6). Catalysed by galactokinase: SFUL_2761.
Step 3: alpha-D-Galactose 1-phosphate + UDP-glucose <=> UDP-alpha-D-galactose + D-Glucose 1-phosphate. UDP-glucose + alpha-D-Galactose 1-phosphate <=> D-Glucose 1-phosphate + UDP-alpha-D-galactose (R00955, EC 2.7.7.12). Catalysed by UDPglucose--hexose-1-phosphate uridylyltransferase: SFUL_2763.
Step 4: UDP-alpha-D-galactose <=> UDP-glucose. UDP-glucose <=> UDP-alpha-D-galactose (R00291, EC 5.1.3.2). Catalysed by UDP-glucose 4-epimerase: SFUL_2762, SFUL_3001, SFUL_6521.

[Leucine biosynthesis, 2-oxoisovalerate => 2-oxoisocaproate (module M00432, complete in this genome)]
Step 1: 3-Methyl-2-oxobutanoic acid + Acetyl-CoA <=> alpha-Isopropylmalate. alpha-Isopropylmalate + CoA <=> Acetyl-CoA + 3-Methyl-2-oxobutanoic acid + H2O (R01213, EC 2.3.3.13). Catalysed by 2-isopropylmalate synthase: SFUL_2097, SFUL_5387.
Step 2: alpha-Isopropylmalate => (2R,3S)-3-Isopropylmalate. alpha-Isopropylmalate <=> 2-Isopropylmaleate + H2O (R03968, EC 4.2.1.33). Catalysed by 3-isopropylmalate/(R)-2-methylmalate dehydratase large subunit: SFUL_5447; 3-isopropylmalate/(R)-2-methylmalate dehydratase small subunit: SFUL_5448. Then: (2R,3S)-3-Isopropylmalate <=> 2-Isopropylmaleate + H2O (R04001, EC 4.2.1.33). Catalysed by 3-isopropylmalate/(R)-2-methylmalate dehydratase large subunit: SFUL_5447; 3-isopropylmalate/(R)-2-methylmalate dehydratase small subunit: SFUL_5448.
Step 3: (2R,3S)-3-Isopropylmalate <=> 4-Methyl-2-oxopentanoate. (2R,3S)-3-Isopropylmalate + NAD+ <=> (2S)-2-Isopropyl-3-oxosuccinate + NADH + H+ (R04426, EC 1.1.1.85). Catalysed by 3-isopropylmalate dehydrogenase: SFUL_5383. Then: 4-Methyl-2-oxopentanoate + CO2 <=> (2S)-2-Isopropyl-3-oxosuccinate (R01652). Non-enzymatic.

[Lipoic acid biosynthesis, plants and bacteria, octanoyl-ACP => dihydrolipoyl-E2/H (module M00881, complete in this genome)]
Step 1: Octanoyl-[acp] <=> [Lipoyl-carrier protein E2]-N6-octanoyl-L-lysine. Octanoyl-[acp] + Lipoyl-carrier protein E2 <=> [Lipoyl-carrier protein E2]-N6-octanoyl-L-lysine + Acyl-carrier protein (R12427, EC 2.3.1.181). Catalysed by lipoyl(octanoyl) transferase: SFUL_1759.
Step 2: [Lipoyl-carrier protein E2]-N6-octanoyl-L-lysine <=> Enzyme N6-(dihydrolipoyl)lysine. [Lipoyl-carrier protein E2]-N6-octanoyl-L-lysine + [Fe-S] cluster scaffold protein carrying a [4Fe-4S]2+ cluster + 2 S-Adenosyl-L-methionine + 2 Reduced [2Fe-2S] ferredoxin + 8 H+ <=> Enzyme N6-(dihydrolipoyl)lysine + [Fe-S] cluster scaffold protein + 2 Hydrogen sulfide + 4 Fe2+ + 2 L-Methionine + 2 5'-Deoxyadenosine + 2 Oxidized [2Fe-2S] ferredoxin (R12423, EC 2.8.1.8). Catalysed by lipoyl synthase: SFUL_1760.
Step 3: From the substrate of step 1: Octanoyl-[acp] <=> [Glycine cleavage system H]-N6-octanoyl-L-lysine. Octanoyl-[acp] + Glycine cleavage system H <=> [Glycine cleavage system H]-N6-octanoyl-L-lysine + Acyl-carrier protein (R12428, EC 2.3.1.181). Catalysed by lipoyl(octanoyl) transferase: SFUL_1759.
Step 4: [Glycine cleavage system H]-N6-octanoyl-L-lysine <=> Dihydrolipoylprotein. [Glycine cleavage system H]-N6-octanoyl-L-lysine + [Fe-S] cluster scaffold protein carrying a [4Fe-4S]2+ cluster + 2 S-Adenosyl-L-methionine + 2 Reduced [2Fe-2S] ferredoxin + 8 H+ <=> Dihydrolipoylprotein + [Fe-S] cluster scaffold protein + 2 Hydrogen sulfide + 4 Fe2+ + 2 L-Methionine + 2 5'-Deoxyadenosine + 2 Oxidized [2Fe-2S] ferredoxin (R12424, EC 2.8.1.8). Catalysed by lipoyl synthase: SFUL_1760.

[Proline metabolism (module M00972, complete in this genome)]
Step 1: L-Ornithine <=> L-Glutamate 5-semialdehyde. L-Ornithine + 2-Oxoglutarate <=> L-Glutamate 5-semialdehyde + L-Glutamate (R00667, EC 2.6.1.13). Catalysed by ornithine--oxo-acid transaminase: SFUL_4631, SFUL_6536.
Step 2: L-Glutamate 5-semialdehyde <=> (S)-1-Pyrroline-5-carboxylate. L-Glutamate 5-semialdehyde <=> (S)-1-Pyrroline-5-carboxylate + H2O (R03314). Non-enzymatic.
Step 3: (S)-1-Pyrroline-5-carboxylate <=> L-Proline. L-Proline + NAD+ <=> (S)-1-Pyrroline-5-carboxylate + NADH + H+ (R01248, EC 1.5.1.2). Catalysed by pyrroline-5-carboxylate reductase: SFUL_3011. Alternatively: L-Proline + NADP+ <=> (S)-1-Pyrroline-5-carboxylate + NADPH + H+ (R01251, EC 1.5.1.2). Catalysed by pyrroline-5-carboxylate reductase: SFUL_3011.
Step 4: L-Proline <=> (S)-1-Pyrroline-5-carboxylate. L-Proline + Quinone <=> (S)-1-Pyrroline-5-carboxylate + Hydroquinone (R01253, EC 1.5.5.2). Catalysed by proline dehydrogenase: SFUL_5375.

[Guanine ribonucleotide degradation, GMP => Urate (module M00959, complete in this genome)]
Step 1: GMP <=> Guanosine. GMP + H2O <=> Guanosine + Orthophosphate (R01227, EC 3.1.3.5). Catalysed by 5'-nucleotidase: SFUL_3928; 5'-nucleotidase: SFUL_2435.
Step 2: Guanosine <=> Guanine. Guanosine + Orthophosphate <=> Guanine + alpha-D-Ribose 1-phosphate (R02147, EC 2.4.2.1). Catalysed by purine-nucleoside phosphorylase: SFUL_4720; purine-nucleoside/S-methyl-5'-thioadenosine phosphorylase / adenosine deaminase: SFUL_1653.
Step 3: Guanine <=> Xanthine. Guanine + H2O <=> Xanthine + Ammonia (R01676, EC 3.5.4.3). Catalysed by guanine deaminase: SFUL_4884.
Step 4: Xanthine <=> Urate. Reaction R02103 (SFUL_365, SFUL_6631, SFUL_366, SFUL_6630, SFUL_367, SFUL_6629), as in step 1 of module M00546.

[Serine biosynthesis, glycerate-3P => serine (module M00020, complete in this genome)]
Step 1: 3-Phospho-D-glycerate <=> 3-Phosphonooxypyruvate. 3-Phospho-D-glycerate + NAD+ <=> 3-Phosphonooxypyruvate + NADH + H+ (R01513, EC 1.1.1.95). Catalysed by D-3-phosphoglycerate dehydrogenase / 2-oxoglutarate reductase: SFUL_5369.
Step 2: 3-Phosphonooxypyruvate <=> O-Phospho-L-serine. O-Phospho-L-serine + 2-Oxoglutarate <=> 3-Phosphonooxypyruvate + L-Glutamate (R04173, EC 2.6.1.52). Catalysed by phosphoserine aminotransferase: SFUL_4230.
Step 3: O-Phospho-L-serine <=> L-Serine. O-Phospho-L-serine + H2O <=> L-Serine + Orthophosphate (R00582, EC 3.1.3.3). Catalysed by phosphoserine phosphatase: SFUL_1380.

[C10-C20 isoprenoid biosynthesis, bacteria (module M00364, complete in this genome)]
Step 1: Dimethylallyl diphosphate + Isopentenyl diphosphate <=> Geranyl diphosphate. Dimethylallyl diphosphate + Isopentenyl diphosphate <=> Diphosphate + Geranyl diphosphate (R01658, EC 2.5.1.1). Catalysed by geranylgeranyl diphosphate synthase, type I: SFUL_31, SFUL_3255, SFUL_5066, SFUL_5267, SFUL_6532, SFUL_6858.
Step 2: Geranyl diphosphate + Isopentenyl diphosphate <=> trans,trans-Farnesyl diphosphate. Geranyl diphosphate + Isopentenyl diphosphate <=> Diphosphate + trans,trans-Farnesyl diphosphate (R02003, EC 2.5.1.10). Catalysed by geranylgeranyl diphosphate synthase, type I: SFUL_31, SFUL_3255, SFUL_5066, SFUL_5267, SFUL_6532, SFUL_6858.
Step 3: trans,trans-Farnesyl diphosphate + Isopentenyl diphosphate <=> Geranylgeranyl diphosphate. trans,trans-Farnesyl diphosphate + Isopentenyl diphosphate <=> Diphosphate + Geranylgeranyl diphosphate (R02061, EC 2.5.1.29). Catalysed by geranylgeranyl diphosphate synthase, type I: SFUL_31, SFUL_3255, SFUL_5066, SFUL_5267, SFUL_6532, SFUL_6858.

[Proline biosynthesis, glutamate => proline (module M00015, complete in this genome)]
Step 1: L-Glutamate <=> L-Glutamyl 5-phosphate. ATP + L-Glutamate <=> ADP + L-Glutamyl 5-phosphate (R00239, EC 2.7.2.11). Catalysed by glutamate 5-kinase: SFUL_2149.
Step 2: L-Glutamyl 5-phosphate <=> L-Glutamate 5-semialdehyde. L-Glutamate 5-semialdehyde + Orthophosphate + NADP+ <=> L-Glutamyl 5-phosphate + NADPH + H+ (R03313, EC 1.2.1.41). Catalysed by glutamate-5-semialdehyde dehydrogenase: SFUL_2147.
Step 3: L-Glutamate 5-semialdehyde <=> (S)-1-Pyrroline-5-carboxylate. L-Glutamate 5-semialdehyde <=> (S)-1-Pyrroline-5-carboxylate + H2O (R03314). Non-enzymatic.
Step 4: (S)-1-Pyrroline-5-carboxylate <=> L-Proline. Reaction R01251 (SFUL_3011), as in step 3 of module M00972.

[Propanoyl-CoA metabolism, propanoyl-CoA => succinyl-CoA (module M00741, complete in this genome)]
Step 1: Propanoyl-CoA <=> (S)-Methylmalonyl-CoA. ATP + Propanoyl-CoA + HCO3- <=> ADP + Orthophosphate + (S)-Methylmalonyl-CoA (R01859, EC 6.4.1.3). Catalysed by acetyl-CoA/propionyl-CoA/long-chain acyl-CoA carboxylase, biotin carboxylase, biotin carboxyl carrier protein: SFUL_3998, SFUL_4725; propionyl-CoA/long-chain acyl-CoA carboxylase carboxyl transferase subunit: SFUL_4730; acyl-CoA carboxylase epsilon subunit: SFUL_4729.
Step 2: (S)-Methylmalonyl-CoA <=> (R)-Methylmalonyl-CoA. (R)-Methylmalonyl-CoA <=> (S)-Methylmalonyl-CoA (R02765, EC 5.1.99.1). Catalysed by methylmalonyl-CoA/ethylmalonyl-CoA epimerase: SFUL_5193.
Step 3: (R)-Methylmalonyl-CoA <=> Succinyl-CoA (R00833, EC 5.4.99.2). Catalysed by methylmalonyl-CoA mutase: SFUL_381, SFUL_382.

[Pyruvate oxidation, pyruvate => acetyl-CoA (module M00307, complete in this genome)]
Step 1: Pyruvate + Thiamin diphosphate => 2-(alpha-Hydroxyethyl)thiamine diphosphate. Pyruvate + Thiamin diphosphate <=> 2-(alpha-Hydroxyethyl)thiamine diphosphate + CO2 (R00014, EC 1.2.4.1, 2.2.1.6). Catalysed by pyruvate dehydrogenase E1 component: SFUL_1752, SFUL_1952; acetolactate synthase I/II/III large subunit: SFUL_2339, SFUL_5366; acetolactate synthase I/III small subunit: SFUL_5367.
Step 2: 2-(alpha-Hydroxyethyl)thiamine diphosphate + Enzyme N6-(lipoyl)lysine <=> [Dihydrolipoyllysine-residue acetyltransferase] S-acetyldihydrolipoyllysine + Thiamin diphosphate (R03270, EC 1.2.4.1). Catalysed by pyruvate dehydrogenase E1 component: SFUL_1752, SFUL_1952.
Step 3: [Dihydrolipoyllysine-residue acetyltransferase] S-acetyldihydrolipoyllysine => Acetyl-CoA + Enzyme N6-(dihydrolipoyl)lysine. Acetyl-CoA + Enzyme N6-(dihydrolipoyl)lysine <=> CoA + [Dihydrolipoyllysine-residue acetyltransferase] S-acetyldihydrolipoyllysine (R02569, EC 2.3.1.12). Catalysed by pyruvate dehydrogenase E2 component (dihydrolipoyllysine-residue acetyltransferase): SFUL_1750.
Alternative to steps 1-3: Pyruvate <=> Acetyl-CoA. Pyruvate + CoA + NAD+ <=> Acetyl-CoA + CO2 + NADH + H+ (R00209, EC 1.2.1.104). Catalysed by pyruvate dehydrogenase E1 component: SFUL_1752, SFUL_1952; dihydrolipoyl dehydrogenase: SFUL_1749; pyruvate dehydrogenase E2 component (dihydrolipoyllysine-residue acetyltransferase): SFUL_1750. Alternatively: 2 Reduced ferredoxin + Acetyl-CoA + CO2 + 2 H+ <=> 2 Oxidized ferredoxin + Pyruvate + CoA (R01196, EC 1.2.7.11). Catalysed by 2-oxoglutarate/2-oxoacid ferredoxin oxidoreductase subunit alpha: SFUL_4414; 2-oxoglutarate/2-oxoacid ferredoxin oxidoreductase subunit beta: SFUL_4413.
Step 4: Enzyme N6-(dihydrolipoyl)lysine <=> Enzyme N6-(lipoyl)lysine. Reaction R07618 (SFUL_1749), as in step 6 of module M00009.

[Phosphatidylethanolamine (PE) biosynthesis, PA => PS => PE (module M00093, complete in this genome)]
Step 1: Phosphatidate <=> CDP-diacylglycerol. CTP + Phosphatidate <=> Diphosphate + CDP-diacylglycerol (R01799, EC 2.7.7.41). Catalysed by phosphatidate cytidylyltransferase: SFUL_5579.
Step 2: CDP-diacylglycerol <=> Phosphatidylserine. CDP-diacylglycerol + L-Serine <=> CMP + Phosphatidylserine (R01800, EC 2.7.8.8). Catalysed by CDP-diacylglycerol---serine O-phosphatidyltransferase: SFUL_6321.
Step 3: Phosphatidylserine <=> Phosphatidylethanolamine. Phosphatidylserine <=> Phosphatidylethanolamine + CO2 (R02055, EC 4.1.1.65). Catalysed by phosphatidylserine decarboxylase: SFUL_6322.

[GDP-Man biosynthesis, Fru-6P => GDP-Man (module M01000, complete in this genome)]
Step 1: D-Fructose 6-phosphate <=> D-Mannose 6-phosphate. D-Mannose 6-phosphate <=> D-Fructose 6-phosphate (R00772, EC 5.3.1.8). Catalysed by mannose-6-phosphate isomerase: SFUL_2622.
Step 2: D-Mannose 6-phosphate <=> D-Mannose 1-phosphate (R01818, EC 5.4.2.8). Catalysed by phosphomannomutase: SFUL_2625, SFUL_4719; mannose-1-phosphate guanylyltransferase / phosphomannomutase: SFUL_907.
Step 3: D-Mannose 1-phosphate <=> GDP-mannose. GTP + D-Mannose 1-phosphate <=> Diphosphate + GDP-mannose (R00885, EC 2.7.7.13). Catalysed by mannose-1-phosphate guanylyltransferase: SFUL_2635; mannose-1-phosphate guanylyltransferase / phosphomannomutase: SFUL_907.

[Cysteine biosynthesis, homocysteine + serine => cysteine (module M00338, complete in this genome)]
Step 1: L-Serine + L-Homocysteine <=> L-Cystathionine. L-Serine + L-Homocysteine <=> L-Cystathionine + H2O (R01290, EC 4.2.1.22). Catalysed by cystathionine beta-synthase: SFUL_2683.
Step 2: L-Cystathionine <=> L-Cysteine. L-Cystathionine + H2O <=> L-Cysteine + Ammonia + 2-Oxobutanoate (R01001, EC 4.4.1.1). Catalysed by cystathionine gamma-lyase: SFUL_3600.

[Phosphate acetyltransferase-acetate kinase pathway, acetyl-CoA => acetate (module M00579, complete in this genome)]
Step 1: Acetyl-CoA <=> Acetyl phosphate. Acetyl-CoA + Orthophosphate <=> CoA + Acetyl phosphate (R00230, EC 2.3.1.8). Catalysed by phosphate acetyltransferase: SFUL_5228.
Step 2: Acetyl phosphate <=> Acetate. ATP + Acetate <=> ADP + Acetyl phosphate (R00315, EC 2.7.2.1). Catalysed by acetate kinase: SFUL_5227.

[GDP-L-Fuc biosynthesis, GDP-Man => GDP-L-Fuc (module M01016, complete in this genome)]
Step 1: GDP-mannose <=> GDP-4-dehydro-6-deoxy-D-mannose. GDP-mannose <=> GDP-4-dehydro-6-deoxy-D-mannose + H2O (R00888, EC 4.2.1.47). Catalysed by GDPmannose 4,6-dehydratase: SFUL_5915.
Step 2: GDP-4-dehydro-6-deoxy-D-mannose <=> GDP-L-fucose. GDP-L-fucose + NADP+ <=> GDP-4-dehydro-6-deoxy-D-mannose + NADPH + H+ (R05692, EC 1.1.1.271). Catalysed by GDP-L-fucose synthase: SFUL_5916.

[Reductive citrate cycle (Arnon-Buchanan cycle) (module M00173, partly present)]
Step 1: Acetyl-CoA <=> Pyruvate. Reaction R01196 (SFUL_4414, SFUL_4413), as in the alternative to steps 1-3 of module M00307.
Step 2: Pyruvate <=> Phosphoenolpyruvate. ATP + Pyruvate + Orthophosphate <=> AMP + Phosphoenolpyruvate + Diphosphate (R00206, EC 2.7.9.1). Catalysed by pyruvate, orthophosphate dikinase: SFUL_2035.
Step 3: Phosphoenolpyruvate <=> Oxaloacetate. Orthophosphate + Oxaloacetate <=> H2O + Phosphoenolpyruvate + CO2 (R00345, EC 4.1.1.31). Catalysed by phosphoenolpyruvate carboxylase: SFUL_2752.
Step 4: Oxaloacetate <=> (S)-Malate. Reaction R00342 (SFUL_4622), as in step 10 of module M00009.
Step 5: (S)-Malate <=> Fumarate. Reaction R01082 (SFUL_4841, SFUL_4838), as in step 9 of module M00009.
Step 6: Fumarate <=> Succinate. Reaction R02164 (SFUL_4647, SFUL_6734, SFUL_4646, SFUL_6735, SFUL_4649, SFUL_6733, SFUL_4648), as in step 8 of module M00009.
Step 7: Succinate <=> Succinyl-CoA. Reaction R00405 (SFUL_4611, SFUL_4610), as in step 7 of module M00009.
Step 8: Succinyl-CoA <=> 2-Oxoglutarate. Reaction R01197 (SFUL_4414, SFUL_4413), as in the alternative to steps 4-5 of module M00009.
Step 9: 2-Oxoglutarate <=> Isocitrate. Reaction R00267 (SFUL_6256), as in step 3 of module M00009.
Step 10: Isocitrate <=> cis-Aconitate. Reaction R01900 (SFUL_5967), as in step 2 of module M00009.
Step 11: cis-Aconitate <=> Citrate. Reaction R01325 (SFUL_5967), as in step 2 of module M00009.
Step 12: Citrate <=> (3S)-Citryl-CoA. Reaction R01322. No gene is listed for this step.
Step 13: (3S)-Citryl-CoA <=> Oxaloacetate + Acetyl-CoA. Reaction R00354. No gene is listed for this step.

[Cobalamin biosynthesis, aerobic, uroporphyrinogen III => precorrin 2 => cobyrinate a,c-diamide (module M00925, partly present)]
Step 1: Uroporphyrinogen III <=> Precorrin 2. Reaction R03194 (SFUL_1068, SFUL_2992), as in step 6 of module M00846.
Step 2: Precorrin 2 <=> Precorrin 3A. S-Adenosyl-L-methionine + Precorrin 2 <=> S-Adenosyl-L-homocysteine + Precorrin 3A + H+ (R03948, EC 2.1.1.130). Catalysed by precorrin-2 C20-methyltransferase / precorrin-3B C17-methyltransferase: SFUL_3818.
Step 3: Precorrin 3A <=> Precorrin 3B. Precorrin 3A + Oxygen + NADH + H+ <=> Precorrin 3B + NAD+ + H2O (R05217, EC 1.14.13.83). Catalysed by precorrin-3B synthase: SFUL_3820.
Step 4: Precorrin 3B <=> Precorrin 4. S-Adenosyl-L-methionine + Precorrin 3B <=> S-Adenosyl-L-homocysteine + Precorrin 4 (R05180, EC 2.1.1.131). Catalysed by precorrin-2 C20-methyltransferase / precorrin-3B C17-methyltransferase: SFUL_3818.
Step 5: Precorrin 4 <=> Precorrin 5. S-Adenosyl-L-methionine + Precorrin 4 <=> S-Adenosyl-L-homocysteine + Precorrin 5 (R05181, EC 2.1.1.133). Catalysed by precorrin-4/cobalt-precorrin-4 C11-methyltransferase: SFUL_3806.
Step 6: Precorrin 5 <=> Precorrin 6X. Precorrin 6X + Acetate + S-Adenosyl-L-homocysteine <=> Precorrin 5 + S-Adenosyl-L-methionine + H2O (R05219, EC 2.1.1.152). Catalysed by precorrin-6A synthase: SFUL_6267.
Step 7: Precorrin 6X <=> Precorrin 6Y. Precorrin 6Y + NADP+ <=> Precorrin 6X + NADPH + H+ (R05150, EC 1.3.1.54). Catalysed by precorrin-6A/cobalt-precorrin-6A reductase: SFUL_3817.
Step 8: Precorrin 6Y <=> Precorrin 8X. 2 S-Adenosyl-L-methionine + Precorrin 6Y <=> 2 S-Adenosyl-L-homocysteine + Precorrin 8X + CO2 (R05149, EC 2.1.1.132). Catalysed by precorrin-6B C5,15-methyltransferase / cobalt-precorrin-6B C5,C15-methyltransferase: SFUL_1070, SFUL_3805.
Step 9: Precorrin 8X <=> Hydrogenobyrinate (R05177, EC 5.4.99.61). Catalysed by precorrin-8X/cobalt-precorrin-8 methylmutase: SFUL_3819.
Step 10: Hydrogenobyrinate <=> Hydrogenobyrinate a,c diamide. Hydrogenobyrinate + 2 L-Glutamine + 2 ATP + 2 H2O <=> Hydrogenobyrinate a,c diamide + 2 Orthophosphate + 2 L-Glutamate + 2 ADP (R05224, EC 6.3.5.9). Catalysed by cobyrinic acid a,c-diamide synthase: SFUL_1428.
Step 11: Hydrogenobyrinate a,c diamide <=> Cob(II)yrinate a,c diamide. Hydrogenobyrinate a,c diamide + Cobalt ion + ATP + H2O <=> Cob(II)yrinate a,c diamide + Orthophosphate + ADP + H+ (R05227, EC 6.6.1.2). Catalysed by cobaltochelatase CobN: SFUL_3821.

[Tetrahydrofolate biosynthesis, GTP => THF (module M00126, partly present)]
Step 1: GTP <=> Formamidopyrimidine nucleoside triphosphate. GTP + H2O <=> Formamidopyrimidine nucleoside triphosphate (R00428, EC 3.5.4.16). Catalysed by GTP cyclohydrolase IA: SFUL_3066.
Step 2: Formamidopyrimidine nucleoside triphosphate <=> 2,5-Diaminopyrimidine nucleoside triphosphate. Formamidopyrimidine nucleoside triphosphate + H2O <=> 2,5-Diaminopyrimidine nucleoside triphosphate + Formate (R05046, EC 3.5.4.16). Catalysed by GTP cyclohydrolase IA: SFUL_3066.
Step 3: 2,5-Diaminopyrimidine nucleoside triphosphate <=> 2,5-Diamino-6-(5'-triphosphoryl-3',4'-trihydroxy-2'-oxopentyl)-amino-4-oxopyrimidine (R05048, EC 3.5.4.16). Catalysed by GTP cyclohydrolase IA: SFUL_3066.
Step 4: 2,5-Diamino-6-(5'-triphosphoryl-3',4'-trihydroxy-2'-oxopentyl)-amino-4-oxopyrimidine <=> 7,8-Dihydroneopterin 3'-triphosphate. 7,8-Dihydroneopterin 3'-triphosphate + H2O <=> 2,5-Diamino-6-(5'-triphosphoryl-3',4'-trihydroxy-2'-oxopentyl)-amino-4-oxopyrimidine (R04639, EC 3.5.4.16). Catalysed by GTP cyclohydrolase IA: SFUL_3066.
Step 5: 7,8-Dihydroneopterin 3'-triphosphate <=> Dihydroneopterin phosphate. Reaction R04638. No gene is listed for this step.
Step 6: Dihydroneopterin phosphate <=> 7,8-Dihydroneopterin. Reaction R04621. No gene is listed for this step.
Alternative to steps 5-6: 7,8-Dihydroneopterin 3'-triphosphate <=> 7,8-Dihydroneopterin. 7,8-Dihydroneopterin 3'-triphosphate + 3 H2O <=> 7,8-Dihydroneopterin + 3 Orthophosphate (R04620, EC 3.1.3.1). Catalysed by alkaline phosphatase D: SFUL_1640, SFUL_1862, SFUL_823.
Step 7: 7,8-Dihydroneopterin <=> 6-(Hydroxymethyl)-7,8-dihydropterin. 7,8-Dihydroneopterin <=> Glycolaldehyde + 6-(Hydroxymethyl)-7,8-dihydropterin (R03504, EC 4.1.2.25). Catalysed by 7,8-dihydroneopterin aldolase/epimerase/oxygenase: SFUL_3063.
Step 8: 6-(Hydroxymethyl)-7,8-dihydropterin <=> 6-Hydroxymethyl-7,8-dihydropterin diphosphate. ATP + 6-(Hydroxymethyl)-7,8-dihydropterin <=> AMP + 6-Hydroxymethyl-7,8-dihydropterin diphosphate (R03503, EC 2.7.6.3). Catalysed by 2-amino-4-hydroxy-6-hydroxymethyldihydropteridine diphosphokinase: SFUL_3064.
Step 9: From the product of step 7: 6-(Hydroxymethyl)-7,8-dihydropterin <=> Dihydropteroate. 6-(Hydroxymethyl)-7,8-dihydropterin + 4-Aminobenzoate <=> Dihydropteroate + H2O (R03066, EC 2.5.1.15). Catalysed by dihydropteroate synthase: SFUL_3061, SFUL_4947.
Step 10: From the product of step 8: 6-Hydroxymethyl-7,8-dihydropterin diphosphate <=> Dihydropteroate. 6-Hydroxymethyl-7,8-dihydropterin diphosphate + 4-Aminobenzoate <=> Diphosphate + Dihydropteroate (R03067, EC 2.5.1.15). Catalysed by dihydropteroate synthase: SFUL_3061, SFUL_4947.
Step 11: Dihydropteroate <=> Dihydrofolate. ATP + Dihydropteroate + L-Glutamate <=> ADP + Orthophosphate + Dihydrofolate (R02237, EC 6.3.2.12, 6.3.2.17). Catalysed by dihydrofolate synthase / folylpolyglutamate synthase: SFUL_2183.
Step 12: Dihydrofolate <=> Tetrahydrofolate. Reaction R00936 or R00939. No gene is listed for this step.
